Starch and sucrose metabolism in Klebsiella pneumoniae subsp pneumoniae WGLW5
Subsystem of AGORA2 Klebsiella pneumoniae subsp pneumoniae WGLW5, a genome-scale metabolic model of Klebsiella pneumoniae subsp pneumoniae WGLW5, version 2.01. It holds 26 reactions and 35 genes.
Reactions are grouped by the subsystem they have in other AGORA2 strains.

- cellobiose + H2O => 2 D-glucose in the cytoplasm. 1,4-beta-D-Glucan glucohydrolase (EC 3.2.1.21), encoded by HMPREF1308_RS16810 or WP_004174521.1 or HMPREF1308_RS10815 or WP_002912825.1 or HMPREF1308_RS09980.
- H2O + alpha-Methyl-D-glucoside <=> D-glucose + methanol in the cytoplasm. beta-glucosidase (methyl-alpha-D-glucoside) (EC 3.2.1.21), encoded by WP_002912825.1 or WP_004174521.1 or HMPREF1308_RS10815 or HMPREF1308_RS16810 or HMPREF1308_RS09980.
- H2O + beta-Methylglucoside <=> D-glucose + methanol in the cytoplasm. beta-glucosidase (EC 3.2.1.21), encoded by HMPREF1308_RS09980 or WP_004174521.1 or WP_002912825.1 or HMPREF1308_RS10815 or HMPREF1308_RS16810.
- 2 Sucrose <=> 1F-beta-D-Fructosylsucrose + D-glucose in the cytoplasm. Sucrose:sucrose 1F-beta-D-fructosyltransferase, encoded by WP_002898217.1 or HMPREF1308_RS21355.
- ATP + cellobiose => 6-Phospho-beta-D-glucosyl-(1,4)-D-glucose + ADP + H+ in the cytoplasm. beta-glucoside kinase, cellobiose kinase, encoded by WP_004179328.1 or HMPREF1308_RS20610.
- H2O + Sucrose 6-phosphate => D-Fructose + D-Glucose 6-phosphate in the cytoplasm. beta-fructofuranosidase (EC 3.2.1.26), no gene assigned.
- D-Glucose 6-phosphate + UDPglucose => H+ + alpha,alpha-Trehalose 6-phosphate + UDP in the cytoplasm. alpha,alpha-trehalose-phosphate synthase (UDP-forming) (EC 2.4.1.15), encoded by HMPREF1308_RS14385.
- H2O + alpha,alpha-Trehalose 6-phosphate => D-Glucose 6-phosphate + D-glucose in the cytoplasm. trehalose-6-phosphate hydrolase (EC 3.2.1.93), encoded by HMPREF1308_RS03620.
- H2O + alpha,alpha-Trehalose 6-phosphate => phosphate + Trehalose in the cytoplasm. trehalose-phosphatase (EC 3.1.3.12), encoded by HMPREF1308_RS14380.
- Trehalose <=> Maltose in the cytoplasm. maltose trehalose isomerase (EC 5.4.99.16), encoded by HMPREF1308_RS17420.
- Maltose + maltotriose => D-glucose + Maltotetraose in the cytoplasm. Amylomaltase (maltotriose) (EC 2.4.1.25), encoded by HMPREF1308_RS07290.
- Maltose + Maltotetraose => D-glucose + maltopentaose in the cytoplasm. Amylomaltase (maltotetraose) (EC 2.4.1.25), encoded by HMPREF1308_RS07290.
- Maltose + maltopentaose => D-glucose + Maltohexaose in the cytoplasm. Amylomaltase (maltopentaose) (EC 2.4.1.25), encoded by HMPREF1308_RS07290.
- Maltose + Maltohexaose => D-glucose + maltoheptaose in the cytoplasm. Amylomaltase (maltohexaose) (EC 2.4.1.25), encoded by HMPREF1308_RS07290.
- maltoheptaose + phosphate <=> D-Glucose 1-phosphate + Maltohexaose in the cytoplasm. Maltodextrin phosphorylase (maltoheptaose) (EC 2.4.1.1), encoded by WP_004185966.1 or HMPREF1308_RS07285.
- 3-Phospho-D-glyceroyl phosphate + D-Glucose 1-phosphate => 3-Phospho-D-glycerate + Alpha-D-Glucose 1,6-bisphosphate in the cytoplasm. 3 phospho D glyceroyl phosphate alpha D glucose 1 phosphate 6 phosphotransferase, encoded by HMPREF1308_RS00735.
- 2 D-Glucose 1-phosphate + H+ => Alpha-D-Glucose 1,6-bisphosphate + D-glucose in the cytoplasm. D Glucose 1 phosphate D glucose 1 phosphate 6 phosphotransferase irreversible, encoded by WP_002921921.1.
- maltopentaose + phosphate <=> D-Glucose 1-phosphate + Maltotetraose in the cytoplasm. Maltodextrin phosphorylase (maltopentaose) (EC 2.4.1.1), encoded by HMPREF1308_RS07285 or WP_004185966.1.
- Maltohexaose + phosphate <=> D-Glucose 1-phosphate + maltopentaose in the cytoplasm. Maltodextrin phosphorylase (maltohexaose) (EC 2.4.1.1), encoded by HMPREF1308_RS07285 or WP_004185966.1.
- H2O + Maltose => 2 D-glucose in the cytoplasm. Alpha-Glucosidase (EC 3.2.1.20), encoded by HMPREF1308_RS21905 or WP_004183490.1 or HMPREF1308_RS24440 or WP_004147293.1.
- Acetyl-CoA + Maltose <=> Acetyl-maltose + CoA in the cytoplasm. maltose O-acetyltransferase (EC 2.3.1.79), encoded by WP_002892030.1 or HMPREF1308_RS23960.
- H2O + Trehalose => 2 D-glucose in the cytoplasm. Alpha, Alpha-Trehalase (EC 3.2.1.28), encoded by HMPREF1308_RS14830 or HMPREF1308_RS06885.
- ADP alpha-D-glucoside(2-) => ADP + Glycogen + H+ in the cytoplasm. glycogen synthase (ADPGlc) (EC 2.4.1.21), encoded by HMPREF1308_RS07250.
- Glycogen + phosphate => D-Glucose 1-phosphate in the cytoplasm. glycogen phosphorylase, encoded by HMPREF1308_RS07285 or WP_004185966.1 or HMPREF1308_RS21145 or HMPREF1308_RS07255 or WP_004183589.1 or WP_002920561.1.
- H2O + Maltose 6-phosphate => D-Glucose 6-phosphate + D-glucose in the cytoplasm. maltose-6-phosphate hydrolase (EC 3.2.1.122), encoded by HMPREF1308_RS18075 or HMPREF1308_RS06165 or HMPREF1308_RS05820.
- H2O + UDPglucose => D-Glucose 1-phosphate + 2 H+ + UMP in the cytoplasm. UDPglucose Pyrophosphohydrolase (EC 3.6.1.45, 3.6.1.8, 3.6.1.9), encoded by HMPREF1308_RS23855.

Genes: HMPREF1308_RS07290, HMPREF1308_RS16810, WP_004174521.1, HMPREF1308_RS10815, WP_002912825.1, HMPREF1308_RS09980, WP_004179328.1, HMPREF1308_RS20610, HMPREF1308_RS00735, WP_002921921.1, HMPREF1308_RS07285, WP_004185966.1, HMPREF1308_RS21145, HMPREF1308_RS07255, WP_004183589.1, WP_002920561.1, HMPREF1308_RS07250, HMPREF1308_RS21905, WP_004183490.1, HMPREF1308_RS24440, WP_004147293.1, HMPREF1308_RS18075, HMPREF1308_RS06165, HMPREF1308_RS05820, WP_002892030.1, HMPREF1308_RS23960, HMPREF1308_RS17420, WP_002898217.1, HMPREF1308_RS21355, HMPREF1308_RS03620, HMPREF1308_RS14380, HMPREF1308_RS14385, HMPREF1308_RS14830, HMPREF1308_RS06885, HMPREF1308_RS23855